One subsystem of 205920.11 (emmamglass/PATHGENN), a genome-scale metabolic model of Ehrlichia chaffeensis str. Arkansas: 7 reactions and 5 genes.
The model file names no subsystems; reactions are grouped by the subsystem or pathway that their identifiers have in BiGG, VMH, KEGG or MetaCyc, so a group may be only a fragment of its pathway.
Identifiers like plh:VT85_23895 are KEGG genes, often of other species, which seem to stand in for this genome's matching genes.

1. DNA (cytosine-5-)-methyltransferase, EC 2.1.1.37
   DNA cytosine + S-Adenosyl-L-methionine <-> DNA 5-methylcytosine + S-Adenosyl-homocysteine + H+  (cytosol)
   Genes: plh:VT85_23895

2. Cysteine Synthase, EC 2.5.1.47, 2.5.1.65
   H2S + O-Acetyl-L-serine -> Acetate + L-Cysteine  (cytosol)
   Genes: thap:FNC98_15825

3. CGT, EC 2.6.1.1, 2.6.1.3
   Mercaptopyruvate + L-Glutamate <-> 2-Oxoglutarate + L-Cysteine  (cytosol)
   Genes: ech:ECH_0732

4. L-Cysteate:2-oxoglutarate aminotransferase, EC 2.6.1.1
   L-Cysteate + 2-Oxoglutarate <-> L-Glutamate + 3-Sulfopyruvate  (cytosol)
   Genes: ech:ECH_0732

5. 3-Sulfino-L-Alanine:2-Oxoglutarate Aminotransferase, EC 2.6.1.1
   3-Sulfinoalanine + 2-Oxoglutarate <-> 3-Sulfinopyruvate + L-Glutamate  (cytosol)
   Genes: ech:ECH_0732

6. (R)-2-hydroxyacid:NAD+ oxidoreductase, EC 1.1.1.272, 1.1.1.337
   (2R)-3-Sulfolactate + NAD <-> 3-Sulfopyruvate + NADH + H+  (cytosol)
   Genes: ech:ECH_0641

7. 5-Methyltetrahydrofolate:L-homocysteine S-methyltransferase, EC 2.1.1.13
   Homocysteine + 5-Methyltetrahydrofolate <-> L-Methionine + Tetrahydrofolate  (cytosol)
   Genes: daa:AKL17_2636

Genes: plh:VT85_23895, thap:FNC98_15825, daa:AKL17_2636, ech:ECH_0641, ech:ECH_0732

Subsystem: Cysteine and methionine metabolism